One subsystem of BIGb0393 (Mvgnu/glyclact), a genome-scale metabolic model of an organism or community that the file does not name: 9 reactions and 15 genes.
The model file names no subsystems; reactions are grouped by the subsystem or pathway that their identifiers have in BiGG, VMH, KEGG or MetaCyc, so a group may be only a fragment of its pathway.

- L-Alanine <=> D-Alanine in the cytosol. Alanine racemase (EC 5.1.1.1), encoded by MLEJPJDI_00098 or MLEJPJDI_01193 or MLEJPJDI_01910.
- D-Alanine + FAD + H2O => FADH2 + Ammonium + Pyruvate in the cytosol. D-Amino acid dehydrogenase (EC 1.4.99.1), encoded by MLEJPJDI_00099.
- 2-Oxoglutarate + L-Alanine <=> L-Glutamate + Pyruvate in the cytosol. L-alanine transaminase (EC 2.6.1.2), encoded by MLEJPJDI_00654 or MLEJPJDI_00731 or MLEJPJDI_04794.
- 2-Oxoglutarate + L-Aspartate <=> L-Glutamate + Oxaloacetate in the cytosol. Aspartate transaminase (EC 2.6.1.1), encoded by MLEJPJDI_02314 or MLEJPJDI_02402 or MLEJPJDI_02860 or MLEJPJDI_03423.
- L-Asparagine + H2O => L-Aspartate + Ammonium in the periplasm. L-asparaginase (EC 3.5.1.1, 3.5.1.38, 3.5.5.4), encoded by MLEJPJDI_00084.
- L-Asparagine + H2O => L-Aspartate + Ammonium in the cytosol. L-asparaginase (EC 3.5.1.1, 3.5.1.38, 3.5.5.4), encoded by MLEJPJDI_00084 or MLEJPJDI_03343.
- L-Aspartate + ATP + L-Glutamine + H2O => AMP + L-Asparagine + L-Glutamate + H+ + Diphosphate in the cytosol. Asparagine synthase (glutamine-hydrolysing) (EC 6.3.5.4), encoded by MLEJPJDI_03161.
- L-Aspartate + ATP + Ammonium => AMP + L-Asparagine + H+ + Diphosphate in the cytosol. Asparagine synthetase (EC 6.3.1.1, 6.3.5.4), encoded by MLEJPJDI_03161.
- L-Aspartate => Fumarate + Ammonium in the cytosol. L-aspartase (EC 4.3.1.1), encoded by MLEJPJDI_02464.

Subsystem: Alanine and Aspartate Metabolism